Amino sugar and nucleotide sugar metabolism in Campylobacter jejuni subsp. jejuni 00-2426
Subsystem of 1380767.3 (emmamglass/Bacterial_Pathogens_GENRE_Database), a genome-scale metabolic model of Campylobacter jejuni subsp. jejuni 00-2426. It holds 21 reactions and 19 genes.
The model file names no subsystems; reactions are grouped by the subsystem or pathway that their identifiers have in BiGG, VMH, KEGG or MetaCyc, so a group may be only a fragment of its pathway.
Gene identifiers with a prefix, such as roc:HF520_08005, appear to be sequence matches in KEGG and can belong to other species.

1. [1,4-(N-Acetyl-beta-D-glucosaminyl)]n glycanohydrolase (rxn06152_c), EC 3.2.1.14
   H2O <-> N-Acetyl-D-glucosaminide  (cytosol)
   Genes: roc:HF520_08005

2. [1,4-(N-Acetyl-beta-D-glucosaminyl)]n glycanohydrolase (rxn15160_c), EC 3.2.1.14
   H2O -> N-Acetyl-beta-D-glucosamine  (cytosol)
   Genes: roc:HF520_08005

3. chitobiose N-acetylglucosaminohydrolase (rxn15005_c), EC 3.2.1.52
   Chitobiose + H2O <-> 2 N-Acetyl-beta-D-glucosamine  (cytosol)
   Genes: gdj:Gdia_1396

4. phosphoenolpyruvate:N-acetyl-D-mannosamine C-(1-carboxyvinyl)transferase (phosphate-hydrolysing, 2-carboxy-2-oxoethyl-forming) (rxn15255_c), EC 2.5.1.56
   Phosphoenolpyruvate + N-Acetyl-D-mannosamine + H2O -> 5-acetamido-3,5-dideoxy-D-glycero-beta-D-galacto-non-2-ulopyranosonate + Phosphate  (cytosol)
   Genes: cje:Cj1141

5. CTP:N-acetylneuraminate cytidylyltransferase (rxn15146_c), EC 2.7.7.43
   5-acetamido-3,5-dideoxy-D-glycero-beta-D-galacto-non-2-ulopyranosonate + CTP -> CMP-N-acetylneuraminate + PPi + H+  (cytosol)
   Genes: cje:Cj1143

6. Phosphoenolpyruvate:N-Acetyl-D-Mannosamine-6-Phosphate C-(1-Carboxyvinyl)Transferase (Phosphate-Hydrolysing, 2-Carboxy-2-Oxoethyl-Forming) (rxn03064_c), EC 2.5.1.56, 2.5.1.57
   N-Acetylmannosamine 6-phosphate + H2O + Phosphoenolpyruvate -> N-Acetylneuraminate 9-phosphate + Phosphate  (cytosol)
   Genes: cje:Cj1141

7. UDP-N-acetylmuramate:NADP+ oxidoreductase (rxn02285_c), EC 1.1.1.158, 1.3.1.98
   UDP-MurNAc + NADP <-> UDP-N-acetylglucosamine enolpyruvate + NADPH + H+  (cytosol)
   Genes: cje:Cj1676

8. UDP-N-acetylmuramate:NADP+ oxidoreductase (rxn02284_c), EC 1.1.1.158, 1.3.1.98
   UDP-MurNAc + NAD <-> NADH + H+ + UDP-N-acetylglucosamine enolpyruvate  (cytosol)
   Genes: cje:Cj1676

9. Phosphoglucosamine Mutase (rxn32450_c), EC 5.4.2.10
   D-Glucosamine phosphate <-> D-Glucosamine1-phosphate  (cytosol)
   Genes: cjn:ICDCCJ07001_328

10. Glucosamine-1-Phosphate N-Acetyltransferase (rxn30020_c), EC 2.3.1.157
   Acetyl-CoA + D-Glucosamine1-phosphate -> CoA + H+ + N-Acetyl-D-glucosamine1-phosphate  (cytosol)
   Genes: cjej:N564_00798

11. Udp-N-Acetylglucosamine Diphosphorylase (rxn30068_c), EC 2.7.7.23
   N-Acetyl-D-glucosamine1-phosphate + UTP <-> PPi + UDP-N-acetylglucosamine  (cytosol)
   Genes: cjej:N564_00798

12. Udp-N-Acetylglucosamine Hydro-Lyase (Inverting; Udp-2-Acetamido-2,6-Dideoxy-Beta-L-Arabino-Hexos-4-Ulose-Forming) (rxn16543_c), EC 4.2.1.115
   UDP-N-acetylglucosamine -> UDP-2-acetamido-2,6-dideoxy-beta-L-arabino-4-hexulose + H2O  (cytosol)
   Genes: samy:DB32_004138 or cje:Cj1293

13. Udp-4-Amino-4,6-Dideoxy-N-Acetyl-Beta-L-Altrosamine:2-Oxoglutarate Aminotransferase (rxn16666_c), EC 2.6.1.92
   UDP-2-acetamido-4-amino-2,4,6-trideoxy-beta-L-altrose + 2-Oxoglutarate <-> UDP-2-acetamido-2,6-dideoxy-beta-L-arabino-4-hexulose + L-Glutamate  (cytosol)
   Genes: cje:Cj1294 or psyt:DSAG12_01861

14. rxn07474 (rxn07474_c), EC 2.6.1.87, 2.6.1.92
   L-Glutamate + UDP-L-Ara4O <-> UDP-L-Ara4N + 2-Oxoglutarate  (cytosol)
   Genes: hpak:JT17_03390 or arg:QT11_C0001G0506

15. Phosphoenolpyruvate:Udp-N-Acetyl-D-Glucosamine 1-Carboxyvinyl-Transferase (rxn00461_c), EC 2.5.1.7
   UDP-N-acetylglucosamine + Phosphoenolpyruvate -> UDP-N-acetylglucosamine enolpyruvate + Phosphate  (cytosol)
   Genes: cji:CJSA_0813

16. UDP-N-acetyl-D-glucosamine 2-epimerase (rxn00297_c), EC 5.1.3.14
   UDP-N-acetylglucosamine <-> UDP-N-acetyl-D-mannosamine  (cytosol)
   Genes: gka:GK3126

17. Ctp:N-Glycoloylneuraminate Cytidylyltransferase (rxn02943_c), EC 2.7.7.43
   NeuNGc + CTP -> CMP-NeuNGc + PPi + H+  (cytosol)
   Genes: cje:Cj1143

18. acetyl-CoA:UDP-4-amino-4,6-dideoxy-N-acetyl-beta-L-altrosamine 4-N-acetyltransferase (rxn16683_c), EC 2.3.1.-, 2.3.1.202
   Acetyl-CoA + UDP-2-acetamido-4-amino-2,4,6-trideoxy-beta-L-altrose -> UDP-2,4-bis(acetamido)-2,4,6-trideoxy-beta-L-altropyranose + CoA + H+  (cytosol)
   Genes: cje:Cj1313

19. UDP-2,4-bis(acetamido)-2,4,6-trideoxy-beta-L-altropyranose hydrolase (rxn16675_c), EC 3.6.1.57
   UDP-2,4-bis(acetamido)-2,4,6-trideoxy-beta-L-altropyranose + H2O <-> 2,4-Bis(acetamido)-2,4,6-trideoxy-beta-L-altropyranose + UDP  (cytosol)
   Genes: cje:Cj1312

20. phosphoenolpyruvate:2,4-bis(acetylamino)-2,4,6-trideoxy-beta-L-altropyranose transferase (phosphate-hydrolysing, 2,7-acetylamino-transfering, 2-carboxy-2-oxoethyl-forming) (rxn16682_c), EC 2.5.1.97
   2,4-Bis(acetamido)-2,4,6-trideoxy-beta-L-altropyranose + H2O + Phosphoenolpyruvate -> 5,7-Bis(acetylamino)-3,5,7,9-tetradeoxy-L-glycero-alpha-L-manno-2-nonulopyranosonic acid + Phosphate  (cytosol)
   Genes: cjp:A911_06405

21. CTP:pseudaminate cytidylyltransferase (rxn16684_c), EC 2.7.7.81
   5,7-Bis(acetylamino)-3,5,7,9-tetradeoxy-L-glycero-alpha-L-manno-2-nonulopyranosonic acid + CTP -> CMP-5,7-diacetamido-3,5,7,9-tetradeoxy-L-glycero-alpha-L-manno-non-2-ulopyranosonate + PPi + H+  (cytosol)
   Genes: cje:Cj1311